Nicotinate and nicotinamide metabolism in an organism or community that the file does not name
Subsystem of workspaceFinalTests12thSep (franciscozorrilla/Chalmers-iGEM2018), a genome-scale metabolic model of an organism or community that the file does not name. It holds 24 reactions.

- isocitrate + NADP+ <-> AKG + CO2 + H+ + NADPH in the system. HMR_0712 (EC 1.1.1.42), no gene assigned.
- 3-hydroxyanthranilate + O2 -> 2-amino-3-carboxymuconate semialdehyde in the system. HMR_4228 (EC 1.13.11.6), no gene assigned.
- H2O + NAD+ -> AMP + H+ + nicotinamide D-ribonucleotide in the system. HMR_4263 (EC 3.6.1.22), no gene assigned.
- nicotinamide D-ribonucleotide + PPi <-> nicotinamide + PRPP in the system. HMR_4262 (EC 2.4.2.12), no gene assigned.
- H+ + nicotinamide + SAM -> 1-methylnicotinamide + SAH in the system. HMR_7676 (EC 2.1.1.1), no gene assigned.
- H+ + nicotinamide + ribose-1-phosphate <-> nicotinamide ribonucleoside + Pi in the system. HMR_8791 (EC 2.4.2.1), no gene assigned.
- ATP + nicotinamide ribonucleoside -> ADP + H+ + nicotinamide D-ribonucleotide in the system. HMR_4265 (EC 2.7.1.22), no gene assigned.
- H+ + H2O + nicotinamide D-ribonucleotide -> nicotinamide ribonucleoside + Pi in the system. HMR_4264 (EC 3.1.3.5), no gene assigned.
- ATP + H+ + nicotinamide D-ribonucleotide -> NAD+ + PPi in the system. HMR_8790 (EC 2.7.7.1), no gene assigned.
- H+ + PRPP + quinolinate -> CO2 + nicotinate ribonucleotide + PPi in the system. HMR_4251 (EC 2.4.2.19), no gene assigned.
- H2O + nicotinate ribonucleotide -> nicotinate D-ribonucleoside + Pi in the system. HMR_4252 (EC 3.1.3.5), no gene assigned.
- ATP + nicotinate D-ribonucleoside -> ADP + nicotinate ribonucleotide in the system. HMR_4253 (EC 2.7.1.173), no gene assigned.
- H+ + nicotinate + PRPP <-> nicotinate ribonucleotide + PPi in the system. HMR_4254 (EC 6.3.4.21), no gene assigned.
- ATP + nicotinate ribonucleotide <-> deamido-NAD + PPi in the system. HMR_4257 (EC 2.7.7.1, 2.7.7.18), no gene assigned.
- deamido-NAD + H2O -> AMP + nicotinate ribonucleotide in the system. HMR_4255 (EC 3.6.1.22, 3.6.1.9), no gene assigned.
- ATP + deamido-NAD + glutamine + H2O -> AMP + glutamate + NAD+ + PPi in the system. HMR_4260 (EC 6.3.5.1), no gene assigned.
- ATP + deamido-NAD + NH3 -> AMP + NAD+ + PPi in the system. HMR_4261 (EC 6.3.5.1), no gene assigned.
- nicotinate D-ribonucleoside + Pi -> H+ + nicotinate + ribose-1-phosphate in the system. HMR_4662 (EC 2.4.2.1), no gene assigned.
- ATP + NAD+ -> ADP + NADP+ in the system. HMR_4269 (EC 2.7.1.23), no gene assigned.
- H2O + NADP+ -> NAD+ + Pi in the system. HMR_4270 (EC 3.1.3.2), no gene assigned.
- H2O + NAD+ -> ADP-ribose + H+ + nicotinamide in the system. HMR_7142 (EC 3.2.2.6), no gene assigned.
- [protein]-L-arginine + NAD+ -> [protein]-omega-N-(ADP-D-ribosyl)-L-arginine + H+ + nicotinamide in the system. HMR_7623 (EC 2.4.2.31), no gene assigned.
- [protein]-L-arginine + NAD+ -> N(omega)-(ADP-D-ribosyl)-L-arginine + nicotinamide in the system. HMR_7625 (EC 2.4.2.31), no gene assigned.
- H2O + NADP+ -> ADP-ribose-2-phosphate + H+ + nicotinamide in the system. HMR_7627 (EC 2.4.99.20), no gene assigned.